One subsystem of AGORA2 Salmonella enterica subsp enterica serovar Enteritidis str 648899 3 17, a genome-scale metabolic model of Salmonella enterica subsp enterica serovar Enteritidis str 648899 3 17, version 2.01: 22 reactions and 20 genes.

1. S-Adenosyl-L-methionine:zymosterol C-methyltransferase
   S-Adenosyl-L-methionine + zymosterol <-> S-Adenosyl-L-homocysteine + Fecosterol + H+  (cytosol)
   Genes: SEEE9317_RS36290 or WP_000816247.1

2. S-Adenosyl-L-methionine: Cycloartenol Methyltransferase
   S-Adenosyl-L-methionine + Cycloartenol <-> 24-Methylenecycloartanol + S-Adenosyl-L-homocysteine + H+  (cytosol)
   Genes: WP_000816247.1 or SEEE9317_RS36290

3. S-Adenosyl-L-methionine:cytochrome-c-L-lysine N6-methyltransferase
   Protein N6,N6-dimethyl-L-lysine + S-Adenosyl-L-methionine <-> Protein N6,N6,N6-trimethyl-L-lysine + S-Adenosyl-L-homocysteine  (cytosol)
   Genes: SEEE9317_RS33255

4. S-Adenosyl-L-methionine:calmodulin-L-lysine N6-methyltransferase
   S-Adenosyl-L-methionine + Calmodulin L-lysine <-> S-Adenosyl-L-homocysteine + Calmodulin N6-methyl-L-lysine + H+  (cytosol)
   Genes: SEEE9317_RS33255

5. S-adenosyl-L-methionine:16-methoxy-2,3-dihydro-3-hydroxytabersonine N-methyltransferase
   16-Methoxy-2,3-dihydro-3-hydroxytabersonine + S-Adenosyl-L-methionine <-> S-Adenosyl-L-homocysteine + Deacetoxyvindoline + H+  (cytosol)
   Genes: WP_000805487.1 or SEEE9317_RS45505

6. S-Adenosyl-L-methionine:5,7,4-trihydroxyflavone 4-O-methyltransferase
   S-Adenosyl-L-methionine + Apigenin <-> Acacetin + S-Adenosyl-L-homocysteine + H+  (cytosol)
   Genes: SEEE9317_RS29955 or WP_000098879.1

7. hydroxycinnamoyl-CoA:anthocyanidin 3,5-diglucoside 5-O-glucoside-6-O-hydroxycinnamoyltransferase
   Caffeoyl-CoA + Pelargonidin 3,5-di-beta-D-glucoside <-> CoA + H+ + Pelargonidin 3-glucoside 5-caffeoylglucoside  (cytosol)
   Genes: SEEE9317_RS26435

8. hydroxycinnamoyl-CoA:anthocyanidin 3,5-diglucoside 5-O-glucoside-6-O-hydroxycinnamoyltransferase
   Caffeoyl-CoA + Delphinidin 3,5-diglucoside <-> CoA + Delphinidin 3-glucoside 5-caffoyl-glucoside + H+  (cytosol)
   Genes: SEEE9317_RS26435

9. hydroxycinnamoyl-CoA:anthocyanidin 3,5-diglucoside 5-O-glucoside-6-O-hydroxycinnamoyltransferase
   4-coumaroyl-CoA(4-) + Pelargonidin 3,5-di-beta-D-glucoside <-> Pelargonidin 3-O-beta-D-glucoside 5-O-(6-coumaroyl-beta-D-glucoside) + CoA  (cytosol)
   Genes: SEEE9317_RS26435

10. hydroxycinnamoyl-CoA:anthocyanidin 3,5-diglucoside 5-O-glucoside-6-O-hydroxycinnamoyltransferase
   4-coumaroyl-CoA(4-) + Delphinidin 3,5-diglucoside <-> Delphinidin 3-O-beta-D-glucoside 5-O-(6-coumaroyl-beta-D-glucoside) + CoA  (cytosol)
   Genes: SEEE9317_RS26435

11. hydroxycinnamoyl-CoA:anthocyanidin 3,5-diglucoside 5-O-glucoside-6-O-hydroxycinnamoyltransferase
   Caffeoyl-CoA + Cyanin <-> Cyanidin 3-glucoside 5-caffeoylglucoside + CoA + H+  (cytosol)
   Genes: SEEE9317_RS26435

12. hydroxycinnamoyl-CoA:anthocyanidin 3,5-diglucoside 5-O-glucoside-6-O-hydroxycinnamoyltransferase
   4-coumaroyl-CoA(4-) + Cyanin <-> Cyanidin 3-O-beta-D-glucoside 5-O-(6-coumaroyl-beta-D-glucoside) + CoA  (cytosol)
   Genes: SEEE9317_RS26435

13. Kievitone-hydrate hydro-lyase
   Kievitone hydrate <-> H2O + Kievitone  (cytosol)
   Genes: SEEE9317_RS42105

14. 4-Methylumbelliferyl-acetate acylhydrolase
   4-Methylumbelliferyl acetate + H2O <-> Acetate + H+ + Hymecromone  (cytosol)
   Genes: SEEE9317_RS31795 or WP_000801777.1

15. Malonyl-CoA:anthranilate N-malonyltransferase
   anthranilate + Malonyl-CoA <-> CoA + N-Malonylanthranilate  (cytosol)
   Genes: WP_001186670.1 or SEEE9317_RS45660

16. (R)-mandelate:NAD+ 2-oxidoreductase
   NAD+ + (R)-Mandelate <-> Benzoylformate + H+ + NADH  (cytosol)
   Genes: WP_000799940.1 or WP_001289141.1 or SEEE9317_RS33020

17. RCH2NH2:oxygen oxidoreductase(deaminating)(flavin-containing)
   H2O + H+ + O2 + RCH2NH2 -> Aldehyde + Hydrogen peroxide + Ammonium  (cytosol)
   Genes: WP_001094307.1

18. quercetin:oxygen 2,3-oxidoreductase (decyclizing)
   O2 + Quercetin <-> 2-Protocatechoylphloroglucinolcarboxylate + carbon monoxide  (cytosol)
   Genes: WP_000809969.1

19. (R)-(+)-Citronellal:NAD+ Oxidoreductase
   H2O + NAD+ + (R)-(+)-Citronellal <-> Citronellate + 2 H+ + NADH  (cytosol)
   Genes: SEEE9317_RS33020 or WP_001289141.1 or WP_000799940.1

20. (S)-(-)-Citronellal:NAD+ Oxidoreductase
   H2O + NAD+ + (S)-3,7-Dimethyloct-6-enal <-> Citronellate + 2 H+ + NADH  (cytosol)
   Genes: SEEE9317_RS33020 or WP_001289141.1 or WP_000799940.1

21. violaxanthin-neoxanthin isomerase (epoxide-opening)
   Violaxanthin <-> Neoxanthin  (cytosol)
   Genes: SEEE9317_RS29055 or SEEE9317_RS44340

22. violaxanthin-neoxanthin isomerase (epoxide-opening)
   9-cis-Neoxanthin <-> 9-cis-Violaxanthin  (cytosol)
   Genes: SEEE9317_RS44340 or SEEE9317_RS29055

Subsystem: Flavonoid, isoflavonoid, and polyphenol metabolism